Pathway: Caprolactam degradation - Vibrio cholerae O1 IEC224
KEGG pathway vci00930
Organism: Vibrio cholerae O1 IEC224 (Prokaryotes > Bacteria > other Gammaproteobacteria > Vibrio)
The steps and any description are KEGG's general ones. This genome's genes are matched to them by orthology.
Class: Metabolism > Xenobiotics biodegradation and metabolism

[Reactions]
- 5-Carboxy-2-pentenoyl-CoA => (3S)-3-Hydroxyadipyl-CoA. 5-Carboxy-2-pentenoyl-CoA + H2O <=> (3S)-3-Hydroxyadipyl-CoA (R06942, EC 4.2.1.17). Catalysed by 3-hydroxyacyl-CoA dehydrogenase / enoyl-CoA hydratase / 3-hydroxybutyryl-CoA epimerase: fadJ (O3Y_04860); 3-hydroxyacyl-CoA dehydrogenase / enoyl-CoA hydratase / 3-hydroxybutyryl-CoA epimerase / enoyl-CoA isomerase: fadB (O3Y_13185).
- (3S)-3-Hydroxyadipyl-CoA => 3-Oxoadipyl-CoA. (3S)-3-Hydroxyadipyl-CoA + NAD+ <=> 3-Oxoadipyl-CoA + NADH + H+ (R06941, EC 1.1.1.35). Catalysed by 3-hydroxyacyl-CoA dehydrogenase / enoyl-CoA hydratase / 3-hydroxybutyryl-CoA epimerase: fadJ; 3-hydroxyacyl-CoA dehydrogenase / enoyl-CoA hydratase / 3-hydroxybutyryl-CoA epimerase / enoyl-CoA isomerase: fadB.
